Valine, leucine and isoleucine degradation in Nitratifractor salsuginis (strain DSM 16511 / JCM 12458 / E9I37-1)
Subsystem of Path2Models BMID000000141595, a genome-scale metabolic model of Nitratifractor salsuginis (strain DSM 16511 / JCM 12458 / E9I37-1). It holds 11 reactions and 16 genes.
The model assigns no subsystems; reactions are grouped by the KEGG pathway of their KEGG reaction, so a group may be only a fragment of its pathway. Arrows are two-way because the pipeline did not curate directions.

1. L-Isoleucine:oxygen oxidoreductase (deaminating) (MNXR5949_i), EC 1.4.3.2
   H2O + L-isoleucine zwitterion + dioxygen ⇌ NH4(+) + hydrogen peroxide + (S)-3-methyl-2-oxovalerate  (intracellular)
   Genes: Nitsa_0585

2. L-Isoleucine:2-oxoglutarate aminotransferase (MNXR31743_i), EC 2.6.1.42, 2.6.1.67
   2-oxoglutarate + L-isoleucine zwitterion ⇌ (S)-3-methyl-2-oxovalerate + L-glutamate  (intracellular)
   Genes: Nitsa_0585 or MetaCyc_GHWN_602_MONOMER

3. R07603 (MNXR60447_i), EC 1.2.4.4
   2 H(+) + (S)-3-methyl-2-oxovalerate + Thiamine diphosphate ⇌ CO(2) + 2-Methyl-1-hydroxybutyl-TPP  (intracellular)
   Genes: Nitsa_0970 or Nitsa_1000

4. R07604 (MNXR60448_i), EC 1.2.4.4
   H(+) + [Dihydrolipoyllysine-residue (2-methylpropanoyl)transferase] S-(2-methylbutanoyl)dihydrolipoyllysine + Thiamine diphosphate ⇌ 2-Methyl-1-hydroxybutyl-TPP + Enzyme N6-(lipoyl)lysine  (intracellular)
   Genes: Nitsa_0970 or Nitsa_1000

5. enzyme N6-(dihydrolipoyl)lysine:NAD+ oxidoreductase (MNXR60456_i), EC 1.8.1.4
   H(+) + NADH(2-) + Enzyme N6-(lipoyl)lysine ⇌ dihydrolipoylprotein + NAD(+)  (intracellular)
   Genes: Nitsa_0970 or Nitsa_1000 or Nitsa_0370 or Nitsa_0371 or Nitsa_0372 or Nitsa_0373 or Nitsa_0996 or Nitsa_0997 or Nitsa_0998 or Nitsa_1747 or Nitsa_1748 or Nitsa_1749 or Nitsa_1750

6. (S)-2-methylbutanoyl-CoA:enzyme N6-(dihydrolipoyl)lysine S-(2-methylbutanoyl)transferase (MNXR59455_i), EC 2.3.1.168
   dihydrolipoylprotein + 2-methylbutanoyl-CoA ⇌ CoA + [Dihydrolipoyllysine-residue (2-methylpropanoyl)transferase] S-(2-methylbutanoyl)dihydrolipoyllysine  (intracellular)
   Genes: Nitsa_0970 or Nitsa_1000

7. L-leucine:NAD+ oxidoreductase (deaminating) (MNXR5732_i), EC 1.4.1.9
   H(+) + NADH(2-) + NH4(+) + 4-methyl-2-oxopentanoate ⇌ L-leucine zwitterion + H2O + NAD(+)  (intracellular)
   Genes: Nitsa_0585

8. L-Leucine:2-oxoglutarate aminotransferase (MNXR31792_i), EC 2.6.1.42, 2.6.1.6, 2.6.1.67
   4-methyl-2-oxopentanoate + L-glutamate ⇌ L-leucine zwitterion + 2-oxoglutarate  (intracellular)
   Genes: Nitsa_0585 or MetaCyc_GHWN_602_MONOMER

9. L-Valine:2-oxoglutarate aminotransferase (MNXR32586_i), EC 2.6.1.42, 2.6.1.6
   3-methyl-2-oxobutanoate + L-glutamate ⇌ L-valine zwitterion + 2-oxoglutarate  (intracellular)
   Genes: Nitsa_0585 or MetaCyc_GHWN_602_MONOMER

10. L-Valine:NAD+ oxidoreductase(deaminating) (MNXR14818_i), EC 1.4.1.23, 1.4.1.9
   H(+) + NADH(2-) + NH4(+) + 3-methyl-2-oxobutanoate ⇌ L-valine zwitterion + H2O + NAD(+)  (intracellular)
   Genes: Nitsa_0585

11. 3-methyl-2-oxobutanoate:ferredoxin oxidoreductase (decarboxylating;CoA-2-methylpropanoylating) (MNXR57134_i), EC 1.2.7.7
   H(+) + CO(2) + reduced ferredoxin + isobutyryl-CoA ⇌ CoA + oxidized ferredoxin + 3-methyl-2-oxobutanoate  (intracellular)
   Genes: MetaCyc_GHWN_1788_MONOMER